tarmodelcandida only guolv (hongzhonglu/AlphaGEM): Valine, leucine and isoleucine metabolism
Organism: an organism or community that the file does not name
22 reactions and 10 genes.

reaction | equation | compartment | EC | gene rule | PMID
r_0016: 2-aceto-2-hydroxybutanoate synthase | 2-oxobutanoate + H+ + pyruvate => (S)-2-acetyl-2-hydroxybutanoate + carbon dioxide | mitochondrion | 2.2.1.6 | (A0A1D8PLB7 and A0A1D8PJF9) or A0A1D8PJF9 | 8972574
r_0669: ketol-acid reductoisomerase (2-aceto-2-hydroxybutanoate) | (S)-2-acetyl-2-hydroxybutanoate + H+ + NADPH => (2R,3R)-2,3-dihydroxy-3-methylpentanoate + NADP(+) | mitochondrion | 1.1.1.86 | A0A1D8PPG7 | 3027658
r_0353: dihydroxy-acid dehydratase (2,3-dihydroxy-3-methylpentanoate) | (2R,3R)-2,3-dihydroxy-3-methylpentanoate => (S)-3-methyl-2-oxopentanoate + H2O | mitochondrion | 4.2.1.9 | Q5AJY2 | 14576278
r_0664: isoleucine transaminase | 2-oxoglutarate + L-isoleucine <=> (S)-3-methyl-2-oxopentanoate + L-glutamate | mitochondrion | 2.6.1.42 | A0A1D8PH42 | 8798704
r_0700: leucine transaminase | 2-oxoglutarate + L-leucine <=> 4-methyl-2-oxopentanoate + L-glutamate | mitochondrion | 2.6.1.42 | A0A1D8PH42 | 8798704
r_1088: valine transaminase, mitochondiral | 2-oxoglutarate + L-valine <=> 3-methyl-2-oxobutanoate + L-glutamate | mitochondrion | 2.6.1.42 | A0A1D8PH42 | 9748245
r_0025: 2-isopropylmalate synthase | 3-methyl-2-oxobutanoate + acetyl-CoA + H2O => 2-isopropylmalate + coenzyme A + H+ | mitochondrion | 2.3.3.13 | A0A1D8PIF8 | 6090272
r_0030: 2-oxo-4-methyl-3-carboxypentanoate decarboxylation | (2S)-2-isopropyl-3-oxosuccinate + H+ => 4-methyl-2-oxopentanoate + carbon dioxide | mitochondrion | 2.6.1.42 | A0A1D8PH42 | -
r_0060: 3-isopropylmalate dehydratase | (2R,3S)-3-isopropylmalate <=> 2-isopropylmaleic acid + H2O | cytosol | 4.2.1.33 | A0A1D8PRP8 | 3071717
r_0023: 2-isopropylmalate hydratase | 2-isopropylmaleic acid + H2O <=> 2-isopropylmalate | cytosol | 4.2.1.33 | A0A1D8PRP8 | 3071717
r_0061: 3-isopropylmalate dehydrogenase | (2R,3S)-3-isopropylmalate + NAD => (2S)-2-isopropyl-3-oxosuccinate + H+ + NADH | cytosol | 1.1.1.85 | A0A1D8PQK5 | 6297759
r_0029: 2-oxo-4-methyl-3-carboxypentanoate decarboxylation | (2S)-2-isopropyl-3-oxosuccinate + H+ => 4-methyl-2-oxopentanoate + carbon dioxide | cytosol | 2.6.1.42 | A0A1D8PH42 | -
r_0699: leucine transaminase | 2-oxoglutarate + L-leucine <=> 4-methyl-2-oxopentanoate + L-glutamate | cytosol | 2.6.1.42 | A0A1D8PH42 | 9748245
r_0663: isoleucine transaminase | 2-oxoglutarate + L-isoleucine <=> (S)-3-methyl-2-oxopentanoate + L-glutamate | cytosol | 2.6.1.42 | A0A1D8PH42 | 8798704
r_1087: valine transaminase | 2-oxoglutarate + L-valine <=> 3-methyl-2-oxobutanoate + L-glutamate | cytosol | 2.6.1.42 | A0A1D8PH42 | 9748245
r_0024: 2-isopropylmalate synthase | 3-methyl-2-oxobutanoate + acetyl-CoA + H2O => 2-isopropylmalate + coenzyme A + H+ | cytosol | 2.3.3.13 | A0A1D8PIF8 | 6090272
r_0097: acetolactate synthase | H+ + 2 pyruvate => 2-acetyllactic acid + carbon dioxide | mitochondrion | 2.2.1.6 | (A0A1D8PLB7 and A0A1D8PJF9) or A0A1D8PJF9 | 8972574
r_0096: acetohydroxy acid isomeroreductase | 2-acetyllactic acid + H+ + NADPH => (R)-2,3-dihydroxy-3-methylbutanoate + NADP(+) | mitochondrion | 1.1.1.86 | A0A1D8PPG7 | 8972574
r_0352: dihydroxy-acid dehydratase (2,3-dihydroxy-3-methylbutanoate) | (R)-2,3-dihydroxy-3-methylbutanoate => 3-methyl-2-oxobutanoate + H2O | mitochondrion | 4.2.1.9 | Q5AJY2 | 14576278
r_4223: 3-Hydroxy-2-methylpropanoyl-CoA hydrolase | H2O + 3-hydroxy-2-methylpropanoyl-CoA => coenzyme A + H+ + 3-hydroxy-2-methylpropanoate | mitochondrion | 3.1.2.4 | Q5AI24 | -
r_4298: (S)-Methylmalonate semialdehyde:NAD+ oxidoreductase | H2O + NAD + (S)-Methylmalonate semialdehyde <=> 2 H+ + NADH + Methylmalonate | cytosol | 1.2.1.3 | A0A1D8PC76 | -
r_4581: (2R,3S)-3-methylmalate:NAD+ oxidoreductase | NAD + (2R,3S)-3-methylmalate => 2-oxobutanoate + carbon dioxide + NADH | cytosol | 1.1.1.-, 1.1.1.85 | - | -

Genes: A0A1D8PLB7, A0A1D8PJF9, A0A1D8PRP8, A0A1D8PIF8, A0A1D8PH42, A0A1D8PQK5, A0A1D8PPG7, Q5AJY2, Q5AI24, A0A1D8PC76